Path2Models BMID000000142509: beta-Alanine metabolism
Organism: Naumovozyma castellii (strain ATCC 76901 / CBS 4309 / NBRC 1992 / NRRL Y-12630)
8 reactions and 8 genes.
The model assigns no subsystems; reactions are grouped by the KEGG pathway of their KEGG reaction, so a group may be only a fragment of its pathway. Arrows are two-way because the pipeline did not curate directions.

1. 4-aminobutanal:NAD+ 1-oxidoreductase (MNXR337_i), EC 1.2.1.-, 1.2.1.19, 1.2.1.3
   H2O + 4-ammoniobutanal + NAD(+) <-> 2 H(+) + NADH(2-) + 4-aminobutanoate  (intracellular)
   Genes: NCAS_0C02220 or NCAS_0E03390 or NCAS_0I00370

2. 3-aminopropanal:NAD+ oxidoreductase (MNXR938_i), EC 1.2.1.-, 1.2.1.19, 1.2.1.3, 1.2.1.5, 1.2.1.8
   H2O + 3-ammoniopropanal + NAD(+) <-> 2 H(+) + NADH(2-) + beta-alanine zwitterion  (intracellular)
   Genes: NCAS_0C02220 or NCAS_0E03390 or NCAS_0I00370

3. beta-alanine:2-oxoglutarate aminotransferase (MNXR32735_i), EC 2.6.1.19, 2.6.1.55
   3-oxopropanoate + L-glutamate <-> beta-alanine zwitterion + 2-oxoglutarate  (intracellular)
   Genes: NCAS_0A01920

4. (R)-Pantoate:beta-alanine ligase (AMP-forming) (MNXR4088_i), EC 6.3.2.1
   H(+) + diphosphate(3-) + AMP + (R)-pantothenate <-> beta-alanine zwitterion + ATP + (R)-pantoate  (intracellular)
   Genes: NCAS_0G00270

5. L-aspartate 1-carboxy-lyase (beta-alanine-forming) (MNXR855_i), EC 4.1.1.11, 4.1.1.15
   H(+) + L-aspartate(1-) <-> CO(2) + beta-alanine zwitterion  (intracellular)
   Genes: NCAS_0C00660

6. L-Alanine:3-oxopropanoate aminotransferase (MNXR738_i), EC 2.6.1.18
   3-oxopropanoate + L-alanine zwitterion <-> beta-alanine zwitterion + pyruvate  (intracellular)
   Genes: NCAS_0A01920

7. S-adenosylmethioninamine:spermidine 3-aminopropyltransferase (MNXR4895_i), EC 2.5.1.16, 2.5.1.22
   H(+) + 5'-S-methyl-5'-thioadenosine + spermine(4+) <-> spermidine(3+) + S-adenosylmethioninaminium  (intracellular)
   Genes: NCAS_0I01080

8. R03158 (MNXR160_i), EC 3.1.2.4
   H(+) + CoA + 3-hydroxypropanoate <-> 3-hydroxypropanoyl-CoA(4-) + H2O  (intracellular)
   Genes: NCAS_0A10580

Genes: NCAS_0C02220, NCAS_0E03390, NCAS_0I00370, NCAS_0I01080, NCAS_0A10580, NCAS_0A01920, NCAS_0G00270, NCAS_0C00660